Pathway: Degradation of aromatic compounds - Azospirillum humicireducens
KEGG pathway ahu01220
Organism: Azospirillum humicireducens (Prokaryotes > Bacteria > Alphaproteobacteria > Azospirillum)
Derived from the reference map by orthology, which does not show that the pathway is active here.
Class: Pathway map

Catechol ortho-cleavage, catechol => 3-oxoadipate (module M00568, complete in this genome):
Step 1: Catechol => cis,cis-Muconate. Catechol + Oxygen <=> cis,cis-Muconate (R00817, EC 1.13.11.1). Catalysed by catechol 1,2-dioxygenase: catA (A6A40_29950).
Step 2: cis,cis-Muconate <=> (S)-5-Oxo-2,5-dihydrofuran-2-acetate (R06989, EC 5.5.1.1). Catalysed by muconate cycloisomerase: A6A40_29940.
Step 3: (S)-5-Oxo-2,5-dihydrofuran-2-acetate <=> 2-Oxo-2,3-dihydrofuran-5-acetate (R06990, EC 5.3.3.4). Catalysed by muconolactone D-isomerase: catC (A6A40_29945).
Step 4: 2-Oxo-2,3-dihydrofuran-5-acetate => 3-Oxoadipate. 2-Oxo-2,3-dihydrofuran-5-acetate + H2O <=> 3-Oxoadipate (R02991, EC 3.1.1.24). Catalysed by 3-oxoadipate enol-lactonase: pcaD (A6A40_25665).

Further reactions:
- 2-Hydroxymuconate <=> gamma-Oxalocrotonate (R03966, EC 5.3.2.6). Catalysed by 4-oxalocrotonate tautomerase: A6A40_05245, A6A40_24840.
- 2-Hydroxy-2,4-pentadienoate => 4-Hydroxy-2-oxopentanoate. 2-Hydroxy-2,4-pentadienoate + H2O <=> 4-Hydroxy-2-oxopentanoate (R02601, EC 4.2.1.80). Catalysed by 2-keto-4-pentenoate hydratase: A6A40_13815.
- Acetaldehyde => Acetyl-CoA. Acetaldehyde + CoA + NAD+ <=> Acetyl-CoA + NADH + H+ (R00228, EC 1.2.1.10). Catalysed by acetaldehyde dehydrogenase / alcohol dehydrogenase: A6A40_21860.
- 2-Hydroxy-5-methyl-cis,cis-muconate <=> 2-Oxo-5-methyl-cis-muconate (R05389, EC 5.3.2.6). Catalysed by 4-oxalocrotonate tautomerase: A6A40_05245, A6A40_24840.
- trans-Cinnamate => cis-3-(3-Carboxyethenyl)-3,5-cyclohexadiene-1,2-diol. trans-Cinnamate + Oxygen + NADH + H+ <=> cis-3-(3-Carboxyethenyl)-3,5-cyclohexadiene-1,2-diol + NAD+ (R06783, EC 1.14.12.19). Catalysed by 3-phenylpropionate/trans-cinnamate dioxygenase ferredoxin reductase component: A6A40_16145, A6A40_17445.
- trans-3-Hydroxycinnamate => trans-2,3-Dihydroxycinnamate. trans-3-Hydroxycinnamate + Oxygen + NADH + H+ <=> trans-2,3-Dihydroxycinnamate + H2O + NAD+ (R06787, EC 1.14.13.127). Catalysed by 3-(3-hydroxy-phenyl)propionate hydroxylase: A6A40_10210.
- Naphthalene => cis-1,2-Dihydronaphthalene-1,2-diol. Naphthalene + Oxygen + NADH + H+ <=> cis-1,2-Dihydronaphthalene-1,2-diol + NAD+ (R02968, EC 1.14.12.12). Catalysed by naphthalene 1,2-dioxygenase ferredoxin component: A6A40_17430.
- 4-Methylcatechol => 3-Methyl-cis,cis-hexadienedioate. 4-Methylcatechol + Oxygen <=> 3-Methyl-cis,cis-hexadienedioate (R05299, EC 1.13.11.1). Catalysed by catechol 1,2-dioxygenase: catA.
- 3-Methyl-cis,cis-hexadienedioate <=> 3-Methylmuconolactone (R09229, EC 5.5.1.1). Catalysed by muconate cycloisomerase: A6A40_29940.
- 3,4-Dihydroxybenzoate => 3-Carboxy-cis,cis-muconate. 3,4-Dihydroxybenzoate + Oxygen <=> 3-Carboxy-cis,cis-muconate (R01631, EC 1.13.11.3). Catalysed by protocatechuate 3,4-dioxygenase, alpha subunit: pcaG (A6A40_25685); protocatechuate 3,4-dioxygenase, beta subunit: pcaH (A6A40_25680).
- 3-Carboxy-cis,cis-muconate => 2-Carboxy-2,5-dihydro-5-oxofuran-2-acetate. 2-Carboxy-2,5-dihydro-5-oxofuran-2-acetate <=> 3-Carboxy-cis,cis-muconate (R03307, EC 5.5.1.2). Catalysed by 3-carboxy-cis,cis-muconate cycloisomerase: A6A40_25675.
- 2-Carboxy-2,5-dihydro-5-oxofuran-2-acetate => 2-Oxo-2,3-dihydrofuran-5-acetate. 2-Carboxy-2,5-dihydro-5-oxofuran-2-acetate <=> 2-Oxo-2,3-dihydrofuran-5-acetate + CO2 (R03470, EC 4.1.1.44). Catalysed by 4-carboxymuconolactone decarboxylase: pcaC (A6A40_25670).
- 4-Hydroxybenzoate => 3,4-Dihydroxybenzoate. 4-Hydroxybenzoate + Oxygen + NADPH + H+ <=> 3,4-Dihydroxybenzoate + NADP+ + H2O (R01298, EC 1.14.13.2). Catalysed by p-hydroxybenzoate 3-monooxygenase: pobA (A6A40_25345).
- Phenol => 4-Hydroxybenzoate. 4-Hydroxybenzoate <=> Phenol + CO2 (R01238, EC 4.1.1.61). Catalysed by flavin prenyltransferase: A6A40_06030.
- 2-Chloromaleylacetate => 2-Maleylacetate. 2-Chloromaleylacetate + NADH <=> 2-Maleylacetate + NAD+ + Cl- (R05355, EC 1.3.1.32). Catalysed by maleylacetate reductase: A6A40_29845.
- 3-(3-Hydroxyphenyl)propanoic acid => 3-(2,3-Dihydroxyphenyl)propanoate. 3-(3-Hydroxyphenyl)propanoic acid + Oxygen + NADH + H+ <=> 3-(2,3-Dihydroxyphenyl)propanoate + H2O + NAD+ (R06786, EC 1.14.13.127). Catalysed by 3-(3-hydroxy-phenyl)propionate hydroxylase: A6A40_10210.
- Phenylpropanoate => cis-3-(Carboxy-ethyl)-3,5-cyclo-hexadiene-1,2-diol. Phenylpropanoate + Oxygen + NADH + H+ <=> cis-3-(Carboxy-ethyl)-3,5-cyclo-hexadiene-1,2-diol + NAD+ (R06782, EC 1.14.12.19). Catalysed by 3-phenylpropionate/trans-cinnamate dioxygenase ferredoxin reductase component: A6A40_16145, A6A40_17445.
- 1-Methylnaphthalene => cis-1,2-Dihydroxy-1,2-dihydro-8-methylnaphthalene. 1-Methylnaphthalene + Oxygen + NADH + H+ <=> cis-1,2-Dihydroxy-1,2-dihydro-8-methylnaphthalene + NAD+ (R06909, EC 1.14.12.12). Catalysed by naphthalene 1,2-dioxygenase ferredoxin component: A6A40_17430.
- 1-Hydroxymethylnaphthalene => 1-Naphthaldehyde. 1-Hydroxymethylnaphthalene + NAD+ <=> 1-Naphthaldehyde + NADH + H+ (R06917, EC 1.1.1.1). Catalysed by alcohol dehydrogenase: A6A40_27790; S-(hydroxymethyl)glutathione dehydrogenase / alcohol dehydrogenase: A6A40_29395; acetaldehyde dehydrogenase / alcohol dehydrogenase: A6A40_21860.
- (2-Naphthyl)methanol => 2-Naphthaldehyde. (2-Naphthyl)methanol + NAD+ <=> 2-Naphthaldehyde + NADH + H+ (R06927, EC 1.1.1.1). Catalysed by alcohol dehydrogenase: A6A40_27790; S-(hydroxymethyl)glutathione dehydrogenase / alcohol dehydrogenase: A6A40_29395; acetaldehyde dehydrogenase / alcohol dehydrogenase: A6A40_21860.
- Nitrobenzene => Catechol. Nitrobenzene + Oxygen + NADH + H+ <=> Catechol + Nitrite + NAD+ (R07706, EC 1.14.12.23). Catalysed by naphthalene 1,2-dioxygenase ferredoxin component: A6A40_17430.
- 2-Bromomaleylacetate => 2-Maleylacetate. 2-Bromomaleylacetate + NADH + H+ <=> 2-Maleylacetate + NAD+ + Bromide (R07781, EC 1.3.1.32). Catalysed by maleylacetate reductase: A6A40_29845.
- 2,4-Dinitrotoluene => 4-Methyl-5-nitrocatechol. 2,4-Dinitrotoluene + NADH + Oxygen + H+ <=> 4-Methyl-5-nitrocatechol + NAD+ + Nitrite (R09233, EC 1.14.12.24). Catalysed by naphthalene 1,2-dioxygenase ferredoxin component: A6A40_17430.

Modules complete in this genome:
- Catechol ortho-cleavage, catechol => 3-oxoadipate (M00568)
